A KEGG organism pathway
Organism: Cellvibrio sp. PSBB023 (Prokaryotes > Bacteria > other Gammaproteobacteria > Cellvibrio)
The steps and any description are KEGG's general ones. This genome's genes are matched to them by orthology.

[Reactions]
- 3-Chloro-2-methyldienelactone => 3-Chloro-2-methylmaleylacetate. 3-Chloro-2-methyldienelactone + H2O <=> 3-Chloro-2-methylmaleylacetate (R09220, EC 3.1.1.45). Catalysed by carboxymethylenebutenolidase: B0D95_05150.
- 2-Chloro-5-methyl-cis-dienelactone => 2-Chloro-5-methylmaleylacetate. 2-Chloro-5-methyl-cis-dienelactone + H2O <=> 2-Chloro-5-methylmaleylacetate (R09222, EC 3.1.1.45). Catalysed by carboxymethylenebutenolidase: B0D95_05150.

This pathway is Toluene degradation - Cellvibrio sp. PSBB023.
KEGG pathway ceb00623
Class: Metabolism > Xenobiotics biodegradation and metabolism
